AGORA2 Streptococcus equi subsp zooepidemicus MGCS10565: Butanoate metabolism
Organism: Streptococcus equi subsp zooepidemicus MGCS10565
3 reactions and 7 genes.

reaction | equation | compartment | EC | gene rule | PMID
ACTNDH: acetoin dehydrogenase complex | (R)-Acetoin + CoA + NAD+ <=> Acetaldehyde + Acetyl-CoA + H+ + NADH | cytosol | 2.3.1.190 | SEZ_RS05955 and SEZ_RS05965 and SEZ_RS05950 and SEZ_RS05960 | -
BDH: (R)-3-Hydroxybutanoate:NAD+ oxidoreductase | (R)-3-hydroxybutyrate + NAD+ <=> Acetoacetate + H+ + NADH | cytosol | 1.1.1.30 | SEZ_RS06930 | -
BCOAACT: butyrate---acetoacetate CoA-transferase | Acetoacetate + Butanoyl-CoA <=> Acetoacetyl-CoA + Butyrate | cytosol | 2.8.3.9 | SEZ_RS06940 or SEZ_RS06935 | -

Genes: SEZ_RS05955, SEZ_RS05965, SEZ_RS05950, SEZ_RS05960, SEZ_RS06940, SEZ_RS06935, SEZ_RS06930